Path2Models BMID000000140347: Pyrimidine metabolism
Organism: Aggregatibacter actinomycetemcomitans ANH9381
77 reactions and 72 genes.
The model assigns no subsystems; reactions are grouped by the KEGG pathway of their KEGG reaction, so a group may be only a fragment of its pathway. Arrows are two-way because the pipeline did not curate directions.

1. ATP:UMP phosphotransferase (MNXR56029_i), EC 2.7.4.14, 2.7.4.22, 2.7.4.25, 2.7.4.4
   UDP + ADP <-> ATP + UMP(2-)  (intracellular)
   Genes: ANH9381_0568 or ANH9381_1999 or MetaCyc_GHNV_543_MONOMER or MetaCyc_GHNV_1916_MONOMER
   KEGG R00158

2. UMP:diphosphate phospho-alpha-D-ribosyltransferase (MNXR56037_i), EC 2.4.2.9
   uracil + 5-phosphoribosyl diphosphate <-> diphosphate(3-) + UMP(2-)  (intracellular)
   Genes: ANH9381_0222 or ANH9381_0916 or MetaCyc_GHNV_212_MONOMER or MetaCyc_GHNV_885_MONOMER
   KEGG R00966

3. Orotidine-5'-phosphate:diphosphate phospho-alpha-D-ribosyl-transferase (MNXR55810_i), EC 2.4.2.10
   orotate + 5-phosphoribosyl diphosphate <-> diphosphate(3-) + orotidine 5'-phosphate(3-)  (intracellular)
   Genes: ANH9381_0947 or MetaCyc_GHNV_914_MONOMER
   KEGG R01870

4. orotidine-5'-phosphate carboxy-lyase (UMP-forming) (MNXR3967_i), EC 4.1.1.23
   H(+) + orotidine 5'-phosphate(3-) <-> CO(2) + UMP(2-)  (intracellular)
   Genes: ANH9381_1994 or MetaCyc_GHNV_1322_MONOMER or MetaCyc_GHNV_1911_MONOMER
   KEGG R00965

5. ATP:uridine 5'-phosphotransferase (MNXR5306_i), EC 2.7.1.48
   H(+) + ADP + UMP(2-) <-> uridine + ATP  (intracellular)
   Genes: ANH9381_1209 or MetaCyc_GHNV_1170_MONOMER or MetaCyc_GHNV_1453_MONOMER
   KEGG R00964

6. UTP:uridine 5'-phosphotransferase (MNXR59210_i), EC 2.7.1.48
   2 H(+) + UDP + UMP(2-) <-> UTP (3-) + uridine  (intracellular)
   Genes: ANH9381_1209
   KEGG R00967

7. GTP:uridine 5'-phosphotransferase (MNXR56043_i), EC 2.7.1.48
   H(+) + uridine + GTP <-> H(+) + GDP(2-) + UMP(2-)  (intracellular)
   Genes: ANH9381_1209 or MetaCyc_GHNV_1170_MONOMER or MetaCyc_GHNV_1453_MONOMER
   KEGG R00968

8. GTP:cytidine 5'-phosphotransferase (MNXR55181_i), EC 2.7.1.-, 2.7.1.48
   H(+) + cytidine + GTP <-> H(+) + GDP(2-) + CMP  (intracellular)
   Genes: ANH9381_1209
   KEGG R00517

9. ITP:uridine 5'-phosphotransferase (MNXR56044_i), EC 2.7.1.48
   2 H(+) + UMP(2-) + IDP <-> uridine + ITP(3-)  (intracellular)
   Genes: ANH9381_1209
   KEGG R00970

10. ITP:cytidine 5'-phosphotransferase (MNXR59209_i), EC 2.7.1.48
   2 H(+) + CMP + IDP <-> cytidine + ITP(3-)  (intracellular)
   Genes: ANH9381_1209
   KEGG R00962

11. ATP:cytidine 5'-phosphotransferase (MNXR1376_i), EC 2.7.1.-, 2.7.1.48, 2.7.1.76
   H(+) + CMP + ADP <-> ATP + cytidine  (intracellular)
   Genes: ANH9381_1209
   KEGG R00513

12. UTP:cytidine 5'-phosphotransferase (MNXR59163_i), EC 2.7.1.48
   2 H(+) + UDP + CMP <-> UTP (3-) + cytidine  (intracellular)
   Genes: ANH9381_1209
   KEGG R00516

13. dATP:cytidine 5'-phosphotransferase (MNXR59265_i), EC 2.7.1.48
   H(+) + CMP + dADP <-> dATP + cytidine  (intracellular)
   Genes: ANH9381_1209
   KEGG R01548

14. dGTP:cytidine 5'-phosphotransferase (MNXR59318_i), EC 2.7.1.48
   2 H(+) + CMP + dGDP <-> cytidine + dGTP(3-)  (intracellular)
   Genes: ANH9381_1209
   KEGG R02091

15. dTTP:cytidine 5'-phosphotransferase (MNXR59319_i), EC 2.7.1.48
   2 H(+) + dTDP + CMP <-> cytidine + dTTP(3-)  (intracellular)
   Genes: ANH9381_1209
   KEGG R02096

16. dCTP:cytidine 5'-phosphotransferase (MNXR59359_i), EC 2.7.1.48
   2 H(+) + CMP + dCDP <-> cytidine + dCTP(3-)  (intracellular)
   Genes: ANH9381_1209
   KEGG R02371

17. dUTP:cytidine 5'-phosphotransferase (MNXR59360_i), EC 2.7.1.48
   2 H(+) + CMP + dUDP <-> cytidine + dUTP(3-)  (intracellular)
   Genes: ANH9381_1209
   KEGG R02372

18. Cytidine-5'-monophosphate phosphohydrolase (MNXR3877_i), EC 3.1.3.1, 3.1.3.2, 3.1.3.5
   H2O + CMP <-> cytidine + phosphate  (intracellular)
   Genes: ANH9381_0527 or ANH9381_0693 or ANH9381_1425
   KEGG R00511

19. Cytidine aminohydrolase (MNXR1374_i), EC 3.5.4.5
   H(+) + H2O + cytidine <-> NH4(+) + uridine  (intracellular)
   Genes: ANH9381_2147 or MetaCyc_GHNV_2056_MONOMER
   KEGG R01878

20. CTP aminohydrolase (MNXR1476_i), EC 3.5.4.13
   H(+) + H2O + CTP(3-) <-> UTP (3-) + NH4(+)  (intracellular)
   Genes: ANH9381_1210
   KEGG R00568

21. UTP:ammonia ligase (ADP-forming) (MNXR1317_i), EC 6.3.4.2
   2 H(+) + CTP(3-) + ADP + phosphate <-> UTP (3-) + NH4(+) + ATP  (intracellular)
   Genes: ANH9381_0825
   KEGG R00571

22. dCTP aminohydrolase (MNXR1475_i), EC 3.5.4.13, 3.5.4.14
   H(+) + H2O + dCTP(3-) <-> NH4(+) + dUTP(3-)  (intracellular)
   Genes: ANH9381_1210 or MetaCyc_GHNV_1171_MONOMER
   KEGG R02325

23. dUTP:uridine 5'-phosphotransferase (MNXR59355_i), EC 2.7.1.48
   2 H(+) + dUDP + UMP(2-) <-> uridine + dUTP(3-)  (intracellular)
   Genes: ANH9381_1209
   KEGG R02332

24. 2'-Deoxyuridine 5'-triphosphate:oxydized-thioredoxin 2'-oxidoreductase (MNXR4651_i), EC 1.17.4.2
   thioredoxin disulfide + H2O + dUTP(3-) <-> UTP (3-) + thioredoxin  (intracellular)
   Genes: ANH9381_0312
   KEGG R02023

25. 2'-Deoxyuridine 5'-diphosphate:oxidized-thioredoxin 2'-oxidoreductase (MNXR55892_i), EC 1.17.4.1
   thioredoxin + UDP <-> thioredoxin disulfide + H2O + dUDP  (intracellular)
   Genes: ANH9381_1330 or ANH9381_1331 or ANH9381_1734 or ANH9381_1735
   KEGG R02018

26. ATP:dUDP phosphotransferase (MNXR55763_i), EC 2.7.4.6
   H(+) + ATP + dUDP <-> dUTP(3-) + ADP  (intracellular)
   Genes: ANH9381_1190 or MetaCyc_GHNV_1151_MONOMER
   KEGG R02331

27. dUTP nucleotidohydrolase (MNXR1816_i), EC 3.6.1.19, 3.6.1.23
   H2O + dUTP(3-) <-> H(+) + diphosphate(3-) + dUMP  (intracellular)
   Genes: ANH9381_0758 or ANH9381_1870 or MetaCyc_GHNV_729_MONOMER
   KEGG R02100

28. ATP:dUMP phosphotransferase (MNXR56041_i), EC 2.7.4.14, 2.7.4.22, 2.7.4.25, 2.7.4.4, 2.7.4.9, 2.7.4.-
   dUDP + ADP <-> dUMP + ATP  (intracellular)
   Genes: ANH9381_0357
   KEGG R02098

29. ATP:deoxyuridine 5'-phosphotransferase (MNXR1812_i), EC 2.7.1.21, 2.7.1.76
   H(+) + dUMP + ADP <-> ATP + 2'-deoxyuridine  (intracellular)
   Genes: ANH9381_1898 or MetaCyc_GHNV_1820_MONOMER
   KEGG R02099

30. Deoxycytidine aminohydrolase (MNXR1478_i), EC 3.5.4.14, 3.5.4.5
   H(+) + H2O + 2'-deoxycytidine <-> NH4(+) + 2'-deoxyuridine  (intracellular)
   Genes: ANH9381_2147 or MetaCyc_GHNV_2056_MONOMER
   KEGG R02485

31. deoxyuridine:orthophosphate 2-deoxy-D-ribosyltransferase (MNXR1813_i), EC 2.4.2.1, 2.4.2.2, 2.4.2.23, 2.4.2.4
   2'-deoxyuridine + phosphate <-> uracil + 2-deoxy-alpha-D-ribose 1-phosphate(2-)  (intracellular)
   Genes: ANH9381_0493
   KEGG R02484

32. thymidine:phosphate deoxy-alpha-D-ribosyltransferase (MNXR5093_i), EC 2.4.2.2, 2.4.2.4
   thymidine + phosphate <-> thymine + 2-deoxy-alpha-D-ribose 1-phosphate(2-)  (intracellular)
   KEGG R01570

33. Uridine:phosphate alpha-D-ribosyltransferase (MNXR4548_i), EC 2.4.2.2, 2.4.2.3
   uridine + phosphate <-> uracil + alpha-D-ribose 1-phosphate(2-)  (intracellular)
   Genes: ANH9381_0421 or MetaCyc_GHNV_402_MONOMER or MetaCyc_GHNV_966_MONOMER
   KEGG R01876

34. Cytosine aminohydrolase (MNXR1306_i), EC 3.5.4.1
   H(+) + H2O + cytosine <-> NH4(+) + uracil  (intracellular)
   KEGG R00974

35. 5,10-Methylenetetrahydrofolate:dUMP C-methyltransferase (MNXR5095_i), EC 2.1.1.45
   (6R)-5,10-methylenetetrahydrofolate + dUMP <-> dTMP + dihydrofolate(2-)  (intracellular)
   Genes: ANH9381_0291 or MetaCyc_GHNV_275_MONOMER or MetaCyc_GHNV_277_MONOMER
   KEGG R02101

36. ATP:dTMP phosphotransferase (MNXR55303_i), EC 2.7.4.12, 2.7.4.9
   dTDP + ADP <-> dTMP + ATP  (intracellular)
   Genes: ANH9381_0357 or MetaCyc_GHNV_339_MONOMER
   KEGG R02094

37. Thymidylate 5'-phosphohydrolase (MNXR3878_i), EC 3.1.3.35, 3.1.3.5
   H2O + dTMP <-> thymidine + phosphate  (intracellular)
   Genes: ANH9381_0527 or ANH9381_0693 or ANH9381_1425
   KEGG R01569

38. ATP:thymidine 5'-phosphotransferase (MNXR5091_i), EC 2.7.1.21
   H(+) + dTMP + ADP <-> ATP + thymidine  (intracellular)
   Genes: ANH9381_1898 or MetaCyc_GHNV_1820_MONOMER
   KEGG R01567

39. UTP:RNA uridylyltransferase (MNXR59158_i), EC 2.7.7.48, 2.7.7.52, 2.7.7.6
   diphosphate(3-) + A 3'-phosphopolynucleotide <-> UTP (3-) + A 3'-phosphopolynucleotide  (intracellular)
   Genes: ANH9381_0395 or ANH9381_0396 or ANH9381_0807 or ANH9381_1812
   KEGG R00443

40. polyribonucleotide:phosphate uridylyltransferase (MNXR59153_i), EC 2.7.7.8
   UDP + A 3'-phosphopolynucleotide <-> A 3'-phosphopolynucleotide + phosphate  (intracellular)
   Genes: ANH9381_0253
   KEGG R00438

41. CTP:RNA cytidylyltransferase (DNA-directed) (MNXR59157_i), EC 2.7.7.48, 2.7.7.6
   A 3'-phosphopolynucleotide + CTP(3-) <-> diphosphate(3-) + A 3'-phosphopolynucleotide  (intracellular)
   Genes: ANH9381_0395 or ANH9381_0396 or ANH9381_0807 or ANH9381_1812
   KEGG R00442

42. polyribonucleotide:phosphate cytidylyltransferase (MNXR59155_i), EC 2.7.7.8
   CDP + A 3'-phosphopolynucleotide <-> A 3'-phosphopolynucleotide + phosphate  (intracellular)
   Genes: ANH9381_0253
   KEGG R00440

43. Deoxycytidine triphosphate:DNA deoxynucleotidyltransferase (DNA-directed) (MNXR14584_i), EC 2.7.7.7
   diphosphate(3-) + DNA <-> dCTP(3-) + DNA  (intracellular)
   Genes: ANH9381_0157 or ANH9381_0308 or ANH9381_0356 or ANH9381_0523 or ANH9381_0928 or ANH9381_1381 or ANH9381_1979 or ANH9381_2174 or ANH9381_2222
   KEGG R00377

44. dCTP:uridine 5'-phosphotransferase (MNXR59354_i), EC 2.7.1.48
   2 H(+) + dCDP + UMP(2-) <-> uridine + dCTP(3-)  (intracellular)
   Genes: ANH9381_1209
   KEGG R02327

45. 2'-Deoxyuridine 5'-triphosphate:oxydized-thioredoxin 2'-oxidoreductase (MNXR4649_i), EC 1.17.4.2
   thioredoxin + CTP(3-) <-> thioredoxin disulfide + H2O + dCTP(3-)  (intracellular)
   Genes: ANH9381_0312
   KEGG R02022

46. ATP:dCDP phosphotransferase (MNXR55764_i), EC 2.7.4.6
   H(+) + ATP + dCDP <-> dCTP(3-) + ADP  (intracellular)
   Genes: ANH9381_1190 or MetaCyc_GHNV_1151_MONOMER
   KEGG R02326

47. NADPH:oxidized-thioredoxin oxidoreductase (MNXR5117_i), EC 1.6.4.5, 1.8.1.9
   H(+) + thioredoxin disulfide + NADPH <-> thioredoxin + NADP(+)  (intracellular)
   Genes: ANH9381_2057 or MetaCyc_GHNV_1971_MONOMER
   KEGG R02016

48. 3-hydroxypropionate:NADP+ oxidoreductase (MNXR8993_i), EC 1.1.1.-, 1.1.1.298
   H(+) + 3-oxopropanoate + NADPH <-> NADP(+) + 3-hydroxypropanoate  (intracellular)
   Genes: ANH9381_1731
   KEGG R09289

49. 2'-Deoxycytidine diphosphate:oxidized-thioredoxin 2'-oxidoreductase (MNXR55890_i), EC 1.17.4.1
   thioredoxin + CDP <-> thioredoxin disulfide + H2O + dCDP  (intracellular)
   Genes: ANH9381_1330 or ANH9381_1331 or ANH9381_1734 or ANH9381_1735 or MetaCyc_GHNV_1287_MONOMER or MetaCyc_GHNV_1288_MONOMER or MetaCyc_GHNV_1669_MONOMER or MetaCyc_GHNV_1670_MONOMER
   KEGG R02024

50. ATP:dCMP phosphotransferase (MNXR55188_i), EC 2.7.4.14, 2.7.4.25, 2.7.4.-
   dCDP + ADP <-> dCMP(2-) + ATP  (intracellular)
   Genes: ANH9381_1999 or MetaCyc_GHNV_1916_MONOMER
   KEGG R01665

51. 2'-Deoxycytidine 5'-monophosphate phosphohydrolase (MNXR3876_i), EC 3.1.3.-, 3.1.3.5
   H2O + dCMP(2-) <-> 2'-deoxycytidine + phosphate  (intracellular)
   Genes: ANH9381_0527 or ANH9381_0693 or ANH9381_1425
   KEGG R01664

52. dCDP nucleotidohydrolase (MNXR55753_i), EC 3.6.1.12, 3.6.1.15, 3.6.1.19, 3.6.1.6, 3.6.1.9
   H2O + dCDP <-> H(+) + dCMP(2-) + phosphate  (intracellular)
   Genes: ANH9381_1999
   KEGG R01667

53. dATP:uridine 5'-phosphotransferase (MNXR59266_i), EC 2.7.1.48
   H(+) + dADP + UMP(2-) <-> dATP + uridine  (intracellular)
   Genes: ANH9381_1209
   KEGG R01549

54. dGTP:uridine 5'-phosphotransferase (MNXR59295_i), EC 2.7.1.48
   2 H(+) + dGDP + UMP(2-) <-> uridine + dGTP(3-)  (intracellular)
   Genes: ANH9381_1209
   KEGG R01880

55. dTTP:uridine 5'-phosphotransferase (MNXR59320_i), EC 2.7.1.48
   2 H(+) + dTDP + UMP(2-) <-> uridine + dTTP(3-)  (intracellular)
   Genes: ANH9381_1209
   KEGG R02097

56. deoxythymidine triphosphate:DNA deoxynucleotidyltransferase (DNA-directed) (MNXR14585_i), EC 2.7.7.7
   diphosphate(3-) + DNA <-> dTTP(3-) + DNA  (intracellular)
   Genes: ANH9381_0157 or ANH9381_0308 or ANH9381_0356 or ANH9381_0523 or ANH9381_0928 or ANH9381_1381 or ANH9381_1979 or ANH9381_2174 or ANH9381_2222
   KEGG R00378

57. ATP:dTDP phosphotransferase (MNXR55761_i), EC 2.7.4.6
   H(+) + dTDP + ATP <-> dTTP(3-) + ADP  (intracellular)
   Genes: ANH9381_1190
   KEGG R02093

58. Uridine 5'-monophosphate phosphohydrolase (MNXR3875_i), EC 3.1.3.1, 3.1.3.2, 3.1.3.25, 3.1.3.31, 3.1.3.5, 3.1.4.16
   H2O + UMP(2-) <-> uridine + phosphate  (intracellular)
   Genes: ANH9381_0527 or ANH9381_0693 or ANH9381_1425
   KEGG R00963

59. Uridine triphosphate pyrophosphohydrolase (MNXR3903_i), EC 3.1.3.31, 3.1.4.1, 3.6.1.19, 3.6.1.23, 3.6.1.8, 3.6.1.9
   H(+) + diphosphate(3-) + UMP(2-) <-> UTP (3-) + H2O  (intracellular)
   Genes: ANH9381_0989 or ANH9381_1870
   KEGG R00662

60. ATP:UDP phosphotransferase (MNXR55759_i), EC 2.7.4.6
   H(+) + UDP + ATP <-> UTP (3-) + ADP  (intracellular)
   Genes: ANH9381_1190 or MetaCyc_GHNV_1151_MONOMER
   KEGG R00156

61. UTP:L-glutamine amido-ligase (ADP-forming) (MNXR32700_i), EC 6.3.4.2
   2 H(+) + CTP(3-) + ADP + L-glutamate + phosphate <-> UTP (3-) + H2O + ATP + L-glutamine zwitterion  (intracellular)
   Genes: ANH9381_0825 or MetaCyc_GHNV_796_MONOMER
   KEGG R00573

62. hydrogen-carbonate:L-glutamine amido-ligase (ADP-forming, carbamate-phosphorylating) (MNXR33037_i), EC 6.3.5.5
   H2O + 2 ATP + L-glutamine zwitterion + bicarbonate <-> 2 H(+) + carbamoyl phosphate(2-) + 2 ADP + L-glutamate + phosphate  (intracellular)
   KEGG R00575

63. carbamoyl-phosphate:L-aspartate carbamoyltransferase (MNXR856_i), EC 2.1.3.2
   H(+) + N-carbamoyl-L-aspartate(2-) + phosphate <-> carbamoyl phosphate(2-) + L-aspartate(1-)  (intracellular)
   Genes: MetaCyc_GHNV_397_MONOMER
   KEGG R01397

64. UTP phosphohydrolase (MNXR55756_i), EC 3.1.3.31, 3.1.3.8, 3.6.1.15, 3.6.1.28, 3.6.1.3, 3.6.1.39, 3.6.1.5, 3.6.1.6, 3.6.1.9, 3.6.3.44, 3.6.4.1, 3.6.4.12, 3.6.4.13, 3.6.4.2, 3.6.4.8, 3.6.4.9
   H(+) + H(+) + UDP + phosphate <-> UTP (3-) + H2O  (intracellular)
   KEGG R00159

65. CTP diphosphohydrolase (diphosphate-forming) (MNXR3899_i), EC 3.6.1.-, 3.6.1.19, 3.6.1.8
   H2O + CTP(3-) <-> H(+) + diphosphate(3-) + CMP  (intracellular)
   Genes: ANH9381_0989
   KEGG R00515

66. UDP-glucose glucophosphohydrolase (MNXR39729_i), EC 3.6.1.45, 3.6.1.8, 3.6.1.9
   H2O + UDP-D-glucose(2-) <-> 2 H(+) + UMP(2-) + alpha-D-glucose 1-phosphate(2-)  (intracellular)
   Genes: ANH9381_0989
   KEGG R00287

67. UDP phosphohydrolase (MNXR55754_i), EC 3.1.3.31, 3.6.1.15, 3.6.1.22, 3.6.1.42, 3.6.1.5, 3.6.1.6, 3.6.1.9, 3.6.4.9
   UDP + H2O <-> H(+) + UMP(2-) + phosphate  (intracellular)
   KEGG R00155

68. (S)-dihydroorotate:fumarate oxidoreductase (MNXR9364_i), EC 1.3.98.1
   orotate + succinate(2-) <-> (S)-dihydroorotate + fumarate(2-)  (intracellular)
   Genes: ANH9381_1685 or MetaCyc_GHNV_1622_MONOMER
   KEGG R01867

69. (S)-dihydroorotate:quinone oxidoreductase (MNXR59294_i), EC 1.3.5.2
   orotate + a quinol <-> a quinone + (S)-dihydroorotate  (intracellular)
   Genes: ANH9381_1685
   KEGG R01868

70. (S)-dihydroorotate:NAD+ oxidoreductase (MNXR5700_i), EC 1.3.1.14, 1.3.3.2, 1.3.99.11
   H(+) + NADH(2-) + orotate <-> (S)-dihydroorotate + NAD(+)  (intracellular)
   Genes: ANH9381_1685 or MetaCyc_GHNV_1622_MONOMER
   KEGG R01869

71. (S)-dihydroorotate amidohydrolase (MNXR1576_i), EC 3.5.2.3
   H2O + (S)-dihydroorotate <-> H(+) + N-carbamoyl-L-aspartate(2-)  (intracellular)
   KEGG R01993

72. 2',3'-Cyclic UMP 3'-nucleotidohydrolase (MNXR34_i), EC 3.1.4.16
   H2O + 2',3'-cyclic UMP <-> H(+) + 3'-UMP  (intracellular)
   Genes: ANH9381_1453
   KEGG R03538

73. 2',3'-Cyclic CMP 3'-nucleotidohydrolase (MNXR35_i), EC 3.1.4.16
   H2O + 2',3'-cyclic CMP <-> H(+) + 3'-CMP  (intracellular)
   Genes: ANH9381_1453
   KEGG R03929

74. ATP:CDP phosphotransferase (MNXR55760_i), EC 2.7.4.3, 2.7.4.6
   H(+) + CDP + ATP <-> CTP(3-) + ADP  (intracellular)
   Genes: ANH9381_1190 or MetaCyc_GHNV_1151_MONOMER
   KEGG R00570

75. CTP phosphohydrolase (MNXR55788_i), EC 3.1.3.2, 3.1.3.8, 3.1.4.16, 3.1.4.37, 3.6.1.15, 3.6.1.28, 3.6.1.3, 3.6.1.5, 3.6.1.6, 3.6.1.9, 3.6.3.44, 3.6.4.1, 3.6.4.12, 3.6.4.13, 3.6.4.2, 3.6.4.8, 3.6.4.9
   H2O + CTP(3-) <-> H(+) + CDP + phosphate  (intracellular)
   KEGG R00569

76. ATP:CMP phosphotransferase (MNXR55182_i), EC 2.7.4.14, 2.7.4.25, 2.7.4.3
   CDP + ADP <-> ATP + CMP  (intracellular)
   Genes: ANH9381_1999 or MetaCyc_GHNV_1916_MONOMER
   KEGG R00512

77. CDP phosphohydrolase (MNXR59079_i), EC 3.1.3.2, 3.1.3.31, 3.1.4.16, 3.1.4.37, 3.6.1.15, 3.6.1.5, 3.6.1.6, 3.6.1.9, 3.6.4.9
   H2O + CDP <-> H(+) + CMP + phosphate  (intracellular)
   KEGG R00514